AGORA2 Streptococcus agalactiae FSL S3 026: Drug metabolism
Organism: Streptococcus agalactiae FSL S3 026
174 reactions and 3 genes.

1. 1-hydroxy S-ibuprofen beta-glucuronidase
   1-hydroxy S-ibuprofen-glucuronide + H2O → 1-hydroxy S-ibuprofen + D-glucuronate + H+  (cytosol)
   Genes: 876138.3.709_56.peg

2. 1-OH-midazolam-glucuronide beta-glucuronidase
   1-OH-midazolam-glucuronide + H2O → 1-OH-midazolam + D-glucuronate  (cytosol)
   Genes: 876138.3.709_56.peg

3. 2-hydroxy-atorvastatin-acyl-glucuronide beta-glucuronidase
   2-hydroxy-atorvastatin-acyl-glucuronide + H2O → 2-hydroxy-atorvastatin-acid / ortho-hydroxy-atorvastatin acid + D-glucuronate + H+  (cytosol)
   Genes: 876138.3.709_56.peg

4. 2-hydroxy-atorvastatin-lactone-glucuronide beta-glucuronidase
   2-hydroxy-atorvastatin-lactone-glucuronide + H2O → 2-hydroxy-atorvastatin-lactone / ortho-hydroxy-atorvastatin lactone + D-glucuronate  (cytosol)
   Genes: 876138.3.709_56.peg

5. 2-hydroxy-S-ibuprofen beta-glucuronidase
   2-hydroxy S-ibuprofen-glucuronide + H2O → 2-hydroxy-S-ibuprofen + D-glucuronate + H+  (cytosol)
   Genes: 876138.3.709_56.peg

6. 2-Hydroxy Carbamazepine Glucuronide beta-glucuronidase
   2-Hydroxy Carbamazepine Glucuronide + H2O → 2-Hydroxycarbamazepine + D-glucuronate  (cytosol)
   Genes: 876138.3.709_56.peg

7. 2-Hydroxymetronidazole Glucuronide beta-glucuronidase
   2-Hydroxymetronidazole Glucuronide + H2O → 2-Hydroxymetronidazole + D-glucuronate  (cytosol)
   Genes: 876138.3.709_56.peg

8. 3-hydroxy S-ibuprofen beta-glucuronidase
   3-hydroxy S-ibuprofen-glucuronide + H2O → 3-hydroxy S-ibuprofen + D-glucuronate + H+  (cytosol)
   Genes: 876138.3.709_56.peg

9. 3-Hydroxy Carbamazepine Glucuronide beta-glucuronidase
   3-Hydroxy Carbamazepine Glucuronide + H2O → 3-Hydroxycarbamazepine + D-glucuronate  (cytosol)
   Genes: 876138.3.709_56.peg

10. 3-Hydroxydesloratadine Glucuronide beta-glucuronidase
   3-Hydroxydesloratadine Glucuronide + H2O → 3-Hydroxydesloratadine + D-glucuronate  (cytosol)
   Genes: 876138.3.709_56.peg

11. 3-Hydroxy N-Desethylamiodarone Glucuronide (3-Hydroxy_MDEA_Glc) (M15) beta-glucuronidase
   3-Hydroxy N-Desethylamiodarone Glucuronide (3-Hydroxy_MDEA_Glc) (M15) + H2O → 3-Hydroxy N-Desethylamiodarone (3-Hydroxy_MDEA) (M8) + D-glucuronate  (cytosol)
   Genes: 876138.3.709_56.peg

12. 3-Hydroxymorphinan O-Glucuronide beta-glucuronidase
   3-Hydroxymorphinan O-Glucuronide + H2O → 3-Hydroxymorphinan + D-glucuronate  (cytosol)
   Genes: 876138.3.709_56.peg

13. 4-Dehydroxytempol 1-O-Glucuronide beta-glucuronidase
   4-Dehydroxytempol 1-O-Glucuronide + H2O → 4-Dehydroxytempol + D-glucuronate + H+  (cytosol)
   Genes: 876138.3.709_56.peg

14. 4-OH-midazolam-glucuronide beta-glucuronidase
   4-OH-midazolam-glucuronide + H2O → 4-OH-midazolam + D-glucuronate  (cytosol)
   Genes: 876138.3.709_56.peg

15. 4-Hydroxydiclofenac Glucuronide beta-glucuronidase
   4-Hydroxydiclofenac Glucuronide + H2O → 4-Hydroxydiclofenac + D-glucuronate + H+  (cytosol)
   Genes: 876138.3.709_56.peg

16. 4-Hydroxybenzyl Ketoprofen Glucuronide beta-glucuronidase
   4-Hydroxybenzyl Ketoprofen Glucuronide + H2O → 4-Hydroxybenzyl Ketoprofen + D-glucuronate + H+  (cytosol)
   Genes: 876138.3.709_56.peg

17. 4-Hydroxy Levamisole Glucuronide beta-glucuronidase
   4-Hydroxy Levamisole Glucuronide + H2O → 4-Hydroxy Levamisole (M1) + D-glucuronate  (cytosol)
   Genes: 876138.3.709_56.peg

18. 4-Hydroxymethamphetamine Glucuronide beta-glucuronidase
   4-Hydroxymethamphetamine Glucuronide + H2O → 4-Hydroxymethamphetamine + D-glucuronate + H+  (cytosol)
   Genes: 876138.3.709_56.peg

19. 4-Hydroxypropranolol Glucuronide beta-glucuronidase
   4-Hydroxypropranolol Glucuronide + H2O → 4-Hydroxypropanolol + D-glucuronate  (cytosol)
   Genes: 876138.3.709_56.peg

20. 4-Hydroxy Triazolam Glucuronide beta-glucuronidase
   4-Hydroxy Triazolam Glucuronide + H2O → 4-Hydroxytriazolam + D-glucuronate  (cytosol)
   Genes: 876138.3.709_56.peg

21. 4-Hydroxyvoriconazole Glucuronide beta-glucuronidase
   4-Hydroxyvoriconazole Glucuronide + H2O → 4-Hydroxyvoriconazole + D-glucuronate + H+  (cytosol)
   Genes: 876138.3.709_56.peg

22. 5-hydroxy-fluvastatin-glucuronide beta-glucuronidase
   5-hydroxy-fluvastatin-glucuronide + H2O → 5-hydroxy-fluvastatin + D-glucuronate  (cytosol)
   Genes: 876138.3.709_56.peg

23. 5-Hydroxy-Sulfapyridine-O-Glucuronide beta-glucuronidase
   5-Hydroxy-Sulfapyridine-O-Glucuronide + H2O → 5-Hydroxy-Sulfapyridine + D-glucuronate + H+  (cytosol)
   Genes: 876138.3.709_56.peg

24. 6-beta-OH-gliclazide-glucuronide beta-glucuronidase
   6-beta-OH-gliclazide-glucuronide + H2O → 6-beta-OH-gliclazide + D-glucuronate  (cytosol)
   Genes: 876138.3.709_56.peg

25. 6-hydroxy-fluvastatin-glucuronide beta-glucuronidase
   6-hydroxy-fluvastatin-glucuronide + H2O → 6-hydroxy-fluvastatin + D-glucuronate  (cytosol)
   Genes: 876138.3.709_56.peg

26. 7-beta-OH-gliclazide beta-glucuronidase
   7-beta-OH-gliclazide-glucuronide + H2O → 7-beta-OH-gliclazide + D-glucuronate  (cytosol)
   Genes: 876138.3.709_56.peg

27. 7-hydroxy-Efavirenz Glucuronide beta-glucuronidase
   7-hydroxy-Efavirenz Glucuronide + H2O → 7-hydroxy-Efavirenz + D-glucuronate + H+  (cytosol)
   Genes: 876138.3.709_56.peg

28. 8 14-Dihydroxyefavirenz Glucuronide beta-glucuronidase
   8,14-Dihydroxyefavirenz Glucuronide + H2O → 8,14-Dihydroxyefavirenz + D-glucuronate + H+  (cytosol)
   Genes: 876138.3.709_56.peg

29. 8-hydroxy-Efavirenz Glucuronide beta-glucuronidase
   8-hydroxy-Efavirenz Glucuronide + H2O → 8-hydroxy-Efavirenz + D-glucuronate + H+  (cytosol)
   Genes: 876138.3.709_56.peg

30. Acetaminophen glucuronide beta-glucuronidase
   Acetaminophen glucuronide + H2O → acetaminophen/ paracetamol + D-glucuronate  (cytosol)
   Genes: 876138.3.709_56.peg

31. Acetaminophen Glucuronide beta-glucuronidase
   Acetaminophen Glucuronide + H2O → acetaminophen/ paracetamol + D-glucuronate  (cytosol)
   Genes: 876138.3.709_56.peg

32. Acetyl 4-Aminobenzoylglycine Glucuronide beta-glucuronidase
   Acetyl 4-Aminobenzoylglycine Glucuronide + H2O → Acetyl 4-Aminobenzoylglycine + D-glucuronate  (cytosol)
   Genes: 876138.3.709_56.peg

33. 4-Hydroxyalprazolam Glucuronide beta-glucuronidase
   4-Hydroxyalprazolam Glucuronide + H2O → 4-Hydroxyalprazolam + D-glucuronate  (cytosol)
   Genes: 876138.3.709_56.peg

34. Alpha-Hydroxyalprazolam Glucuronide beta-glucuronidase
   Alpha-Hydroxyalprazolam Glucuronide + H2O → Alpha-Hydroxyalprazolam + D-glucuronate  (cytosol)
   Genes: 876138.3.709_56.peg

35. Desmethylalfentanil Glucuronide (AM14 Glucuronide) beta-glucuronidase
   Desmethylalfentanil Glucuronide (AM14 Glucuronide) + H2O → Desmethylalfentanil (AM14) + D-glucuronate + H+  (cytosol)
   Genes: 876138.3.709_56.peg

36. AM1c-glucuronide (cyclosporine) beta-glucuronidase
   AM1c-glucuronide (cyclosporine) + H2O → AM1c (cyclosporine) + D-glucuronate  (cytosol)
   Genes: 876138.3.709_56.peg

37. N-(4-Hydroxyphenyl)Propanamide Glucuronide (AM5 Glucuronide) beta-glucuronidase
   N-(4-Hydroxyphenyl)Propanamide Glucuronide (AM5 Glucuronide) + H2O → N-(4-Hydroxyphenyl)Propanamide (AM5) + D-glucuronate + H+  (cytosol)
   Genes: 876138.3.709_56.peg

38. Desmethylnoralfentanil Glucuronide (AM6 Glucuronide) beta-glucuronidase
   Desmethylnoralfentanil Glucuronide (AM6 Glucuronide) + H2O → Desmethylnoralfentanil (AM6) + D-glucuronate + H+  (cytosol)
   Genes: 876138.3.709_56.peg

39. Carboxylamiodarone Glucuronide (M19) beta-glucuronidase
   Carboxylamiodarone Glucuronide (M19) + H2O → Carboxylamiodarone (M12) + D-glucuronate + H+  (cytosol)
   Genes: 876138.3.709_56.peg

40. Amiodarone Glucuronide (M16) beta-glucuronidase
   Amiodarone Glucuronide (M16) + H2O → Amiodarone + D-glucuronate + H+  (cytosol)
   Genes: 876138.3.709_56.peg

41. Amantadine M6 Glucuronide beta-glucuronidase
   Amantadine M6 Glucuronide + H2O → Oxidation Product Of M3 M6 + D-glucuronate  (cytosol)
   Genes: 876138.3.709_56.peg

42. 4-Aminobenzoylglycine Glucuronide beta-glucuronidase
   4-Aminobenzoylglycine Glucuronide + H2O → 4-Aminobenzoylglycine + D-glucuronate  (cytosol)
   Genes: 876138.3.709_56.peg

43. atorvastatin-acyl-glucuronide / G2 beta-glucuronidase
   atorvastatin-acyl-glucuronide / G2 → atorvastatin-lactone + D-glucuronate  (cytosol)
   Genes: 876138.3.709_56.peg

44. atorvastatin-ether-glucuronide -G1 beta-glucuronidase
   atorvastatin-ether-glucuronide -G1 + 2 H2O → atorvastatin-acid + 2 D-glucuronate  (cytosol)
   Genes: 876138.3.709_56.peg

45. atorvastatin-lactone-ether-glucuronide / G3 beta-glucuronidase
   atorvastatin-lactone-ether-glucuronide / G3 + H2O → atorvastatin-lactone + D-glucuronate  (cytosol)
   Genes: 876138.3.709_56.peg

46. Bis-(P-Hydroxy-Phenyl)-Pyridyl-2-Methane Glucuronide beta-glucuronidase
   Bis-(P-Hydroxy-Phenyl)-Pyridyl-2-Methane Glucuronide + H2O → (Bis-(P-Hydroxyphenyl)-Pyridyl-2-Methane + D-glucuronate + H+  (cytosol)
   Genes: 876138.3.709_56.peg

47. BILR M10 beta-glucuronidase
   BILR M10 + H2O → BILR 355 + D-glucuronate + H+  (cytosol)
   Genes: 876138.3.709_56.peg

48. BILR M12 beta-glucuronidase
   BILR M12 + H2O → BILR M7 + D-glucuronate + H+  (cytosol)
   Genes: 876138.3.709_56.peg

49. BILR M15 beta-glucuronidase
   BILR M15 + H2O → BILR M14 + D-glucuronate + H+  (cytosol)
   Genes: 876138.3.709_56.peg

50. BILR M16 beta-glucuronidase
   BILR M16 + H2O → BILR 355 + D-glucuronate + H+  (cytosol)
   Genes: 876138.3.709_56.peg

51. Bosentan Glucuronide beta-glucuronidase
   Bosentan Glucuronide + H2O → Bosentan + D-glucuronate + H+  (cytosol)
   Genes: 876138.3.709_56.peg

52. Benzoic Acid Glucuronide beta-glucuronidase
   Benzoic Acid Glucuronide + H2O → benzoate + D-glucuronate + H+  (cytosol)
   Genes: 876138.3.709_56.peg

53. S-carboxy ibuprofen beta-glucuronidase
   S-carboxy ibuprofen glucuronide + H2O → S-carboxy ibuprofen + D-glucuronate + H+  (cytosol)
   Genes: 876138.3.709_56.peg

54. Carbamazepine Glucuronide beta-glucuronidase
   Carbamazepine Glucuronide + H2O → Carbamazepine + D-glucuronate  (cytosol)
   Genes: 876138.3.709_56.peg

55. CD6168 Glucuronide beta-glucuronidase
   CD6168 Glucuronide + H2O → CD6168 + D-glucuronate + 2 H+  (cytosol)
   Genes: 876138.3.709_56.peg

56. Chloramphenicol 3-Glucuronide beta-glucuronidase
   Chloramphenicol 3-Glucuronide + H2O → Chloramphenicol + D-glucuronate  (cytosol)
   Genes: 876138.3.709_56.peg

57. Chloramphenicol Microbiota nitroreduction
   Chloramphenicol + H+ + NADPH ⇌ H2O + NADP+ + Nitrosochloramphenicol  (cytosol)
   Genes: 876138.3.1693.peg

58. Carboxycelecoxib Glucuronide beta-glucuronidase
   Carboxycelecoxib Glucuronide + H2O → Carboxycelecoxib + D-glucuronate + H+  (cytosol)
   Genes: 876138.3.709_56.peg

59. Celecoxib Glucuronide beta-glucuronidase
   Celecoxib Glucuronide + H2O → Celecoxib + D-glucuronate  (cytosol)
   Genes: 876138.3.709_56.peg

60. Clopidogrel Acyl-Beta-D-Glucuronide beta-glucuronidase
   Clopidogrel Acyl-Beta-D-Glucuronide + H2O → Clopidogrel Carboxylic Acid + D-glucuronate  (cytosol)
   Genes: 876138.3.709_56.peg

61. cerivastatin-M1-glucuronide beta-glucuronidase
   cerivastatin-M1-glucuronide + H2O → cerivastatin-M1 + D-glucuronate  (cytosol)
   Genes: 876138.3.709_56.peg

62. cerivastatin-M23-glucuronide beta-glucuronidase
   cerivastatin-M23-glucuronide + H2O → cerivastatin-M23 + D-glucuronate  (cytosol)
   Genes: 876138.3.709_56.peg

63. Clonazepam Microbiota nitroreduction
   Clonazepam + 3 H+ + 3 NADPH ⇌ 7-Aminoclonazepam + 2 H2O + 3 NADP+  (cytosol)
   Genes: 876138.3.1693.peg

64. Deaminated Amiodarone Glucuronide (M14) beta-glucuronidase
   Deaminated Amiodarone Glucuronide (M14) + H2O → Deaminated Amiodarone (M5) + D-glucuronate  (cytosol)
   Genes: 876138.3.709_56.peg

65. Diclofenac Acyl Glucuronide beta-glucuronidase
   Diclofenac Acyl Glucuronide + H2O → Diclofenac + D-glucuronate + H+  (cytosol)
   Genes: 876138.3.709_56.peg

66. Di-N-Desethylamiodarone Glucuronide Conjugate (DDEA_Glc) beta-glucuronidase
   Di-N-Desethylamiodarone Glucuronide Conjugate (DDEA_Glc) + H2O → Di-N-Desethylamiodarone (DDEA) + D-glucuronate  (cytosol)
   Genes: 876138.3.709_56.peg

67. Desmethylastemozole Glucuronide beta-glucuronidase
   Desmethylastemozole Glucuronide + H2O → Desmethylastemizole + D-glucuronate  (cytosol)
   Genes: 876138.3.709_56.peg

68. Cytidine Deaminase (Gemcitabine)
   Gemcitabine + H2O + H+ → 2,2-Difluorodeoxyuridine + Ammonium  (cytosol)
   Genes: 876138.3.1010.peg

69. Digoxin 16-Glucuronide beta-glucuronidase
   Digoxin 16-Glucuronide + H2O → Digoxin + D-glucuronate + H+  (cytosol)
   Genes: 876138.3.709_56.peg

70. Deleobuvir Glucuronide beta-glucuronidase
   Deleobuvir Glucuronide + H2O → Deleobuvir + D-glucuronate + 2 H+  (cytosol)
   Genes: 876138.3.709_56.peg

71. Donepezil Metabolite M11 beta-glucuronidase
   Donepezil Metabolite M11 + H2O → 6-O-Desmethyldonepezil + D-glucuronate  (cytosol)
   Genes: 876138.3.709_56.peg

72. Donepezil Metabolite M12 beta-glucuronidase
   Donepezil Metabolite M12 + H2O → 5-O-Desmethyl Donepezil + D-glucuronate  (cytosol)
   Genes: 876138.3.709_56.peg

73. Donepezil Metabolite M13 beta-glucuronidase
   Donepezil Metabolite M13 + H2O → Donepezil Metabolite M9 + D-glucuronate  (cytosol)
   Genes: 876138.3.709_56.peg

74. Donepezil Metabolite M14 beta-glucuronidase
   Donepezil Metabolite M14 + H2O → Donepezil Metabolite M9 + D-glucuronate  (cytosol)
   Genes: 876138.3.709_56.peg

75. Etravarine Dihydroxylated Glucuronide beta-glucuronidase
   Etravarine Dihydroxylated Glucuronide + H2O → Etravarine Dihydroxylated (M4, M5, M6) + D-glucuronate + H+  (cytosol)
   Genes: 876138.3.709_56.peg

76. Dihydroxyvoriconazole Glucuronide beta-glucuronidase
   Dihydroxyvoriconazole Glucuronide + H2O → Dihydroxyvoriconazole + D-glucuronate + H+  (cytosol)
   Genes: 876138.3.709_56.peg

77. Dextrorphan O-Glucuronide beta-glucuronidase
   Dextrorphan O-Glucuronide + H2O → Dextrorphan + D-glucuronate + H+  (cytosol)
   Genes: 876138.3.709_56.peg

78. Efavirenz Glucuronide beta-glucuronidase
   Efavirenz Glucuronide + H2O → Efavirenz + D-glucuronate + H+  (cytosol)
   Genes: 876138.3.709_56.peg

79. Eltrombopag Glucuronide (M2) beta-glucuronidase
   Eltrombopag Glucuronide (M2) + H2O → Eltrombopag + D-glucuronate + H+  (cytosol)
   Genes: 876138.3.709_56.peg

80. Eltrombopag M4 (Glucuronide Conjugate) beta-glucuronidase
   Eltrombopag M4 (Glucuronide Conjugate) + H2O → D-glucuronate + H+ + Sb_Y (Intermediate Of M4)  (cytosol)
   Genes: 876138.3.709_56.peg

81. Estradiol-17-glucuronide beta-glucuronidase
   17beta-estradiol 3-glucosiduronic acid + H2O → Estradiol c + D-glucuronate + H+  (cytosol)
   Genes: 876138.3.709_56.peg

82. Estriol-16-glucuronide beta-glucuronidase
   16-Glucuronide-estriol + H2O → Estriol c + D-glucuronate + H+  (cytosol)
   Genes: 876138.3.709_56.peg

83. Estrone-3-glucuronide beta-glucuronidase
   estrone 3-glucosiduronic acid + H2O → Estrone cytosol + D-glucuronate + H+  (cytosol)
   Genes: 876138.3.709_56.peg

84. Ezetimibe Glucuronide beta-glucuronidase
   Ezetimibe Glucuronide + H2O → Ezetimibe + D-glucuronate  (cytosol)
   Genes: 876138.3.709_56.peg

85. fluvstatin-glucuronide beta-glucuronidase
   fluvstatin-glucuronide + H2O → fluvastatin + D-glucuronate  (cytosol)
   Genes: 876138.3.709_56.peg

86. des-isopropyl-dihydro-fluvastatin-tetranor-glucuronide beta-glucuronidase
   des-isopropyl-dihydro-fluvastatin-tetranor-glucuronide + H2O → des-isopropyl-dihydro-fluvastatin-tetranor + D-glucuronate  (cytosol)
   Genes: 876138.3.709_56.peg

87. Galantamine Glucuronide beta-glucuronidase
   Galantamine Glucuronide + H2O → D-glucuronate + Galantamine  (cytosol)
   Genes: 876138.3.709_56.peg

88. Gemfibrozil 1-O-Beta-Glucuronide beta-glucuronidase
   Gemfibrozil 1-O-Beta-Glucuronide + H2O → D-glucuronate + Gemfibrozil + H+  (cytosol)
   Genes: 876138.3.709_56.peg

89. M3 Glucuronide beta-glucuronidase
   M3 Glucuronide + H2O → D-glucuronate + Gemfibrozil M3 (Benzoic Acid Metabolite) + H+  (cytosol)
   Genes: 876138.3.709_56.peg

90. M2 Glucuronide beta-glucuronidase
   M2 Glucuronide + H2O → D-glucuronate + Gemfibrozil M2 (Benzyl Alcohol Metabolite) + H+  (cytosol)
   Genes: 876138.3.709_56.peg

91. M1 Glucuronide beta-glucuronidase
   M1 Glucuronide + H2O → D-glucuronate + Gemfibrozil M1 (4-Ring Hydroxylated Metabolite) + H+  (cytosol)
   Genes: 876138.3.709_56.peg

92. glucuronide-thiomethyl-acetaminophen conjugate beta-glucuronidase
   glucuronide-thiomethyl-acetaminophen conjugate + H2O → D-glucuronate + thiomethyl-conjugate-acetaminophen  (cytosol)
   Genes: 876138.3.709_56.peg

93. Hesperetin 3 7-Diglucuronide beta-glucuronidase
   H2O + Hesperetin 3,7-Diglucuronide → D-glucuronate + Hesperetin 7-O-Glucuronide (Aglycone Of Hesperidin)  (cytosol)
   Genes: 876138.3.709_56.peg

94. Hesperetin 7-O-Glucuronide (Aglycone Of Hesperidin) beta-glucuronidase
   H2O + Hesperetin 7-O-Glucuronide (Aglycone Of Hesperidin) → D-glucuronate + Hesperetin  (cytosol)
   Genes: 876138.3.709_56.peg

95. Hesperetin 3 7-Diglucuronide beta-glucuronidase
   H2O + Hesperetin 3,7-Diglucuronide → D-glucuronate + Hesperetin 3-O-Glucuronide (Aglycone Of Hesperidin)  (cytosol)
   Genes: 876138.3.709_56.peg

96. Hesperetin 3-O-Glucuronide (Aglycone Of Hesperidin) beta-glucuronidase
   H2O + Hesperetin 3-O-Glucuronide (Aglycone Of Hesperidin) → D-glucuronate + Hesperetin  (cytosol)
   Genes: 876138.3.709_56.peg

97. Hesperetin 3-O-Glucuronide 7-Sulfate beta-glucuronidase
   H2O + Hesperetin 3-O-Glucuronide 7-Sulfate → D-glucuronate + H+ + Hesperetin 7-O-Sulfate  (cytosol)
   Genes: 876138.3.709_56.peg

98. Hesperetin 7-O-Glucuronide 3-Sulfate beta-glucuronidase
   H2O + Hesperetin 7-O-Glucuronide 3-Sulfate → D-glucuronate + H+ + Hesperetin 3-O-Sulfate  (cytosol)
   Genes: 876138.3.709_56.peg

99. ibuprofen acyl glucuronide beta-glucuronidase
   H2O + ibuprofen acyl glucuronide → D-glucuronate + H+ + ibuprofen-S  (cytosol)
   Genes: 876138.3.709_56.peg

100. Indomethacin Glucuronide beta-glucuronidase
   H2O + Indomethacin Glucuronide → D-glucuronate + H+ + Indomethacin  (cytosol)
   Genes: 876138.3.709_56.peg

101. Indanyl Glucuronide M1 beta-glucuronidase
   H2O + Indanyl Glucuronide M1 → D-glucuronate + H+ + Indinavir  (cytosol)
   Genes: 876138.3.709_56.peg

102. Isosorbide 5-Mononitrate 2-Beta-D-Glucuronide beta-glucuronidase
   H2O + Isosorbide 5-Mononitrate 2-Beta-D-Glucuronide → D-glucuronate + Isosorbide 5-Mononitrate  (cytosol)
   Genes: 876138.3.709_56.peg

103. Ketoprofen Glucuronide beta-glucuronidase
   H2O + Ketoprofen Glucuronide → D-glucuronate + H+ + Ketoprofen (2-(3-Benzoylphenyl)Propionic Acid)  (cytosol)
   Genes: 876138.3.709_56.peg

104. Losartan-N1-glucuronide beta-glucuronidase
   H2O + Losartan-N1-glucuronide → D-glucuronate + H+ + Losartan  (cytosol)
   Genes: 876138.3.709_56.peg

105. Losartan-M4 (glucuronide derivative) beta-glucuronidase
   H2O + Losartan-M4 (glucuronide derivative) → D-glucuronate + H+ + Losartan-E3174/ losartan-M6  (cytosol)
   Genes: 876138.3.709_56.peg

106. Losartan-N2-glucuronide / Losartan-M7 beta-glucuronidase
   H2O + Losartan-N2-glucuronide / Losartan-M7 → D-glucuronate + H+ + Losartan  (cytosol)
   Genes: 876138.3.709_56.peg

107. Midazolam-glucuronide beta-glucuronidase
   H2O + Midazolam-Glucuronide → D-glucuronate + H+ + Midazolam  (cytosol)
   Genes: 876138.3.709_56.peg

108. Midazolam Glucuronide beta-glucuronidase
   H2O + Midazolam Glucuronide → D-glucuronate + Midazolam  (cytosol)
   Genes: 876138.3.709_56.peg

109. Misonidazole Glucuronide beta-glucuronidase
   H2O + Misonidazole Glucuronide → D-glucuronate + Misonidazole  (cytosol)
   Genes: 876138.3.709_56.peg

110. Morphine 3-Glucuronide beta-glucuronidase
   H2O + Morphine 3-Glucuronide → D-glucuronate + H+ + Morphine  (cytosol)
   Genes: 876138.3.709_56.peg

111. Morphine 6-Glucuronide beta-glucuronidase
   H2O + Morphine 6-Glucuronide → D-glucuronate + H+ + Morphine  (cytosol)
   Genes: 876138.3.709_56.peg

112. Metronidazole Beta-D-Glucuronide beta-glucuronidase
   H2O + Metronidazole Beta-D-Glucuronide → D-glucuronate + Metronidazole  (cytosol)
   Genes: 876138.3.709_56.peg

113. Nisoldipine (M5) Glucuronide beta-glucuronidase
   H2O + Nisoldipine (M5) Glucuronide → D-glucuronate + H+ + Nisoldipine (M5)  (cytosol)
   Genes: 876138.3.709_56.peg

114. Norverapamil Glucuronide beta-glucuronidase
   H2O + H+ + Norverapamil Glucuronide → D-glucuronate + Norverapamil  (cytosol)
   Genes: 876138.3.709_56.peg

115. Nitrazepam Microbiota nitroreduction
   3 H+ + 3 NADPH + Nitrazepam, Benzalin, Neozepam ⇌ 7-Amino Nitrozepam + 2 H2O + 3 NADP+  (cytosol)
   Genes: 876138.3.1693.peg

116. N-Hydroxylated Phenacetin Glucuronide beta-glucuronidase
   N-Hydroxylated Phenacetin Glucuronide + H2O → N-Hydroxylated Phenacetin + D-glucuronate  (cytosol)
   Genes: 876138.3.709_56.peg

117. O-Desmethylepigalantamine Glucuronide beta-glucuronidase
   H2O + O-Desmethylepigalantamine Glucuronide → D-glucuronate + O-Desmethylepigalantamine  (cytosol)
   Genes: 876138.3.709_56.peg

118. O-Desmethylgalantamine Glucuronide beta-glucuronidase
   H2O + O-Desmethylgalantamine Glucuronide → D-glucuronate + O-Desmethylgalantamine  (cytosol)
   Genes: 876138.3.709_56.peg

119. Etravarine Monohydroxylated Glucuronide (M7) beta-glucuronidase
   H2O + Etravarine Monohydroxylated Glucuronide (M7) → D-glucuronate + H+ + Etravarine Monohydroxylated (M1, M2, M3)  (cytosol)
   Genes: 876138.3.709_56.peg

120. Phenobarbital O-Glucuronide beta-glucuronidase
   H2O + Phenobarbital O-Glucuronide → D-glucuronate + P-Hydroxyphenobarbital  (cytosol)
   Genes: 876138.3.709_56.peg

121. 3-(3-Hydroxyphenyl)Propionate Glucuronide beta-glucuronidase
   H2O + 3-(3-Hydroxyphenyl)Propionate Glucuronide → D-glucuronate + p-hydroxyphenylpropionic acid  (cytosol)
   Genes: 876138.3.709_56.peg

122. Phenacetin Glucuronide beta-glucuronidase
   H2O + Phenacetin Glucuronide → N-Hydroxylated Phenacetin + D-glucuronate  (cytosol)
   Genes: 876138.3.709_56.peg

123. Probenecid Acyl Beta-D-Glucuronide beta-glucuronidase
   H2O + Probenecid Acyl Beta-D-Glucuronide → D-glucuronate + H+ + Probenecid  (cytosol)
   Genes: 876138.3.709_56.peg

124. Prontosil Glucuronide beta-glucuronidase
   H2O + Prontosil Glucuronide → D-glucuronate + Prontosil  (cytosol)
   Genes: 876138.3.709_56.peg

125. Propranolol Glucuronide beta-glucuronidase
   H2O + Propranolol Glucuronide → D-glucuronate + Propranolol  (cytosol)
   Genes: 876138.3.709_56.peg

126. Paroxetine Mii Glucuronide beta-glucuronidase
   H2O + Paroxetine Mii Glucuronide → D-glucuronate + H+ + Paroxetine Mii  (cytosol)
   Genes: 876138.3.709_56.peg

127. Paroxetine Mi Glucuronide beta-glucuronidase
   H2O + Paroxetine Mi Glucuronide → D-glucuronate + H+ + Paroxetine Mi  (cytosol)
   Genes: 876138.3.709_56.peg

128. pitavastatin-glucuronide beta-glucuronidase
   2 H2O + pitavastatin-glucuronide → 2 D-glucuronate + 2 H+ + pitavastatin  (cytosol)
   Genes: 876138.3.709_56.peg

129. pravastatin glucuronide beta-glucuronidase
   H2O + pravastatin glucuronide → D-glucuronate + pravastatin  (cytosol)
   Genes: 876138.3.709_56.peg

130. Lactam N-Glucuronide Of R406 beta-glucuronidase
   H2O + Lactam N-Glucuronide Of R406 → D-glucuronate + H+ + R406  (cytosol)
   Genes: 876138.3.709_56.peg

131. Glucuronide R529 beta-glucuronidase
   H2O + Glucuronide R529 → D-glucuronate + H+ + R529  (cytosol)
   Genes: 876138.3.709_56.peg

132. Regorafenib-glucuronide beta-glucuronidase
   H2O + regorafenib-N-ß-glucuronide → D-glucuronate + H+ + Regorafenib  (cytosol)
   Genes: 876138.3.709_56.peg

133. Repaglinide Acyl-Beta-D-Glucuronide beta-glucuronidase
   H2O + Repaglinide Acyl-Beta-D-Glucuronide → D-glucuronate + H+ + Repaglinide  (cytosol)
   Genes: 876138.3.709_56.peg

134. SKF 104557 Carbamyl Glucuronide beta-glucuronidase
   H2O + SKF 104557 Carbamyl Glucuronide → CO2 + D-glucuronate + H+ + SKF 104557 (N-Despropyl Ropinirole)  (cytosol)
   Genes: 876138.3.709_56.peg

135. SKF 96990 Glucuronide beta-glucuronidase
   H2O + SKF 96990 Glucuronide → D-glucuronate + SKF 96990  (cytosol)
   Genes: 876138.3.709_56.peg

136. SKF 89124 Glucuronide beta-glucuronidase
   H2O + SKF 89124 Glucuronide → D-glucuronate + Hydroxy Ropinirole  (cytosol)
   Genes: 876138.3.709_56.peg

137. rosuvastatin-glucuronide beta-glucuronidase
   2 H2O + rosuvastatin-glucuronide → 2 D-glucuronate + 2 H+ + rosuvastatin  (cytosol)
   Genes: 876138.3.709_56.peg

138. R-6-Hydroxywarfarin Glucuronate beta-glucuronidase
   R-6-Hydroxywarfarin Glucuronate + H2O → R-6-Hydroxywarfarin + D-glucuronate + 2 H+  (cytosol)
   Genes: 876138.3.709_56.peg

139. R-7-Hydroxy Warfarin Glucuronate beta-glucuronidase
   R-7-Hydroxy Warfarin Glucuronate + H2O → R-7-Hydroxywarfarin + D-glucuronate + 2 H+  (cytosol)
   Genes: 876138.3.709_56.peg

140. R-8-Hydroxywarfarin Glucuronate beta-glucuronidase
   R-8-Hydroxywarfarin Glucuronate + H2O → R-8-Hydroxywarfarin + D-glucuronate + 2 H+  (cytosol)
   Genes: 876138.3.709_56.peg

141. SCH 488128 beta-glucuronidase
   H2O + SCH 488128 → Ezetimibe + D-glucuronate  (cytosol)
   Genes: 876138.3.709_56.peg

142. SCH 57871 Glucuronide beta-glucuronidase
   H2O + SCH 57871 Glucuronide → D-glucuronate + SCH 57871  (cytosol)
   Genes: 876138.3.709_56.peg

143. Nw 1689 Acyl Glucuronide beta-glucuronidase
   H2O + Nw 1689 Acyl Glucuronide → D-glucuronate + H+ + Nw 1689 (N-Dealkylated Safinamide)  (cytosol)
   Genes: 876138.3.709_56.peg

144. Sulfathiazole Glucuronide beta-glucuronidase
   H2O + Sulfathiazole Glucuronide → D-glucuronate + Sulfathiazole  (cytosol)
   Genes: 876138.3.709_56.peg

145. simvastatin-acyl-glucuronide beta-glucuronidase
   H2O + simvastatin-acyl-glucuronide → D-glucuronate + H+ + simvastatin dihydroxy acid form  (cytosol)
   Genes: 876138.3.709_56.peg

146. 2-Sulfamoylacetylphenol Glucuronide beta-glucuronidase
   H2O + 2-Sulfamoylacetylphenol Glucuronide → D-glucuronate + H+ + 2-Sulfamoylacetylphenol  (cytosol)
   Genes: 876138.3.709_56.peg

147. SN38 glucuronide beta-glucuronidase
   H2O + SN38 glucuronide → D-glucuronate + H+ + SN-38  (cytosol)
   Genes: 876138.3.709_56.peg

148. Sulfinpyrazone Glucuronide beta-glucuronidase
   H2O + Sulfinpyrazone Glucuronide → D-glucuronate + Sulfinpyrazone  (cytosol)
   Genes: 876138.3.709_56.peg

149. Sulfinpyrazone Sulfone Glucuronide beta-glucuronidase
   H2O + Sulfinpyrazone Sulfone Glucuronide → D-glucuronate + Sulfinpyrazone Sulfone  (cytosol)
   Genes: 876138.3.709_56.peg

150. Sitagliptin M3 (Ether Glucuronide Conjugate Of A Hydroxylated Derivative) beta-glucuronidase
   H2O + Sitagliptin M3 (Ether Glucuronide Conjugate Of A Hydroxylated Derivative) → D-glucuronate + Sitagliptin  (cytosol)
   Genes: 876138.3.709_56.peg

151. Sitagliptin M4 (N-Carbomyl Glucuronide Conjugate) beta-glucuronidase
   H2O + H+ + Sitagliptin M4 (N-Carbomyl Glucuronide Conjugate) → CO2 + D-glucuronate + Sitagliptin  (cytosol)
   Genes: 876138.3.709_56.peg

152. S-4-Hydroxywarfarin Glucuronate beta-glucuronidase
   S-4-Hydroxywarfarin Glucuronate + H2O → S-4-Hydroxywarfarin + D-glucuronate + 2 H+  (cytosol)
   Genes: 876138.3.709_56.peg

153. S-6-Hydroxywarfarin Glucuronate beta-glucuronidase
   S-6-Hydroxywarfarin Glucuronate + H2O → S-6-Hydroxywarfarin + D-glucuronate + 2 H+  (cytosol)
   Genes: 876138.3.709_56.peg

154. N-(2-Methyl-3-Chlorophenyl)-Anthranilic Acid beta-glucuronidase
   H2O + N-(2-Methyl-3-Chlorophenyl)-Anthranilic Acid → D-glucuronate + H+ + Tolfenamic Acid  (cytosol)
   Genes: 876138.3.709_56.peg

155. Troglitazone Glucuronide beta-glucuronidase
   H2O + Troglitazone Glucuronide → D-glucuronate + Troglitazone  (cytosol)
   Genes: 876138.3.709_56.peg

156. N-(2-Hydroxymethyl-3-Chlorophenyl)-Anthranilic Acid beta-glucuronidase
   H2O + N-(2-Hydroxymethyl-3-Chlorophenyl)-Anthranilic Acid → D-glucuronate + H+ + Tolfenamic Acid 2  (cytosol)
   Genes: 876138.3.709_56.peg

157. N-(2-Hydroxymethyl-3-Chloro-4-Hydroxyphenyl)-Anthranilic Acid beta-glucuronidase
   H2O + N-(2-Hydroxymethyl-3-Chloro-4-Hydroxyphenyl)-Anthranilic Acid → D-glucuronate + H+ + Tolfenamic Acid 2A  (cytosol)
   Genes: 876138.3.709_56.peg

158. N-(2-Formyl-3-Chlorophenyl) Anthranilic Acid beta-glucuronidase
   H2O + N-(2-Formyl-3-Chlorophenyl) Anthranilic Acid → D-glucuronate + H+ + Tolfenamic Acid 3  (cytosol)
   Genes: 876138.3.709_56.peg

159. Tolfenamic Acid M4A beta-glucuronidase
   H2O + Tolfenamic Acid M4A → D-glucuronate + H+ + Tolfenamic Acid 1A  (cytosol)
   Genes: 876138.3.709_56.peg

160. N-(2-Methyl-3- Chloro-4-Hydroxyphenyl)-Anthranilic Acid beta-glucuronidase
   H2O + N-(2-Methyl-3- Chloro-4-Hydroxyphenyl)-Anthranilic Acid → D-glucuronate + H+ + Tolfenamic Acid 1A  (cytosol)
   Genes: 876138.3.709_56.peg

161. Tolfenamic Acid M5A beta-glucuronidase
   H2O + Tolfenamic Acid M5A → D-glucuronate + Tolfenamic Acid 1B  (cytosol)
   Genes: 876138.3.709_56.peg

162. Tolfenamic Acid M5B beta-glucuronidase
   H2O + Tolfenamic Acid M5B → D-glucuronate + N-(2-Methyl-3-Chloro-5-Hydroxyphenyl)-Anthranilic Acid  (cytosol)
   Genes: 876138.3.709_56.peg

163. N-(2-Methyl-3-Chloro-5-Hydroxyphenyl)-Anthranilic Acid beta-glucuronidase
   H2O + N-(2-Methyl-3-Chloro-5-Hydroxyphenyl)-Anthranilic Acid → D-glucuronate + H+ + Tolfenamic Acid 1B  (cytosol)
   Genes: 876138.3.709_56.peg

164. N-(2-Carboxy-3-Chlorophenyl)-Anthranilic Acid beta-glucuronidase
   H2O + N-(2-Carboxy-3-Chlorophenyl)-Anthranilic Acid → D-glucuronate + H+ + Tolfenamic Acid 4  (cytosol)
   Genes: 876138.3.709_56.peg

165. N-(2-Methyl-3-Chloro-4-Metoxyphenyl)-Anthranilic Acid beta-glucuronidase
   H2O + N-(2-Methyl-3-Chloro-4-Metoxyphenyl)-Anthranilic Acid → D-glucuronate + H+ + Tolfenamic Acid 1X  (cytosol)
   Genes: 876138.3.709_56.peg

166. Telmisartan Glucuronide beta-glucuronidase
   H2O + Telmisartan Glucuronide → D-glucuronate + H+ + Telmisartan  (cytosol)
   Genes: 876138.3.709_56.peg

167. Tolcapone N-Acetyl Amino Glucuronide beta-glucuronidase
   H2O + Tolcapone N-Acetyl Amino Glucuronide → D-glucuronate + Tolcapone N-Acetyl Amino Metabolite  (cytosol)
   Genes: 876138.3.709_56.peg

168. Tolcapone Amine Glucuronide beta-glucuronidase
   H2O + Tolcapone Amine Glucuronide → D-glucuronate + Tolcapone Amine Derivative  (cytosol)
   Genes: 876138.3.709_56.peg

169. Tolcapone 3-Beta-D-Glucuronide beta-glucuronidase
   H2O + Tolcapone 3-Beta-D-Glucuronide → D-glucuronate + Tolcapone  (cytosol)
   Genes: 876138.3.709_56.peg

170. Tempol 1-O-Glucuronide And 4-O-Glucoside beta-glucuronidase
   H2O + Tempol 1-O-Glucuronide And 4-O-Glucoside → D-glucuronate + H+ + Tempol 4-O-Glucoside  (cytosol)
   Genes: 876138.3.709_56.peg

171. Tempol 4-O-Glucuronide beta-glucuronidase
   H2O + Tempol 4-O-Glucuronide → D-glucuronate + H+ + Tempol Hydroxylamine  (cytosol)
   Genes: 876138.3.709_56.peg

172. thiomethyl-sulphoxide-acetaminophen-glucuronide beta-glucuronidase
   H2O + thiomethyl-sulphoxide-acetaminophen-glucuronide → D-glucuronate + thiomethyl-sulphoxide-conjugate-acetaminophen  (cytosol)
   Genes: 876138.3.709_56.peg

173. Eltrombopag M3 (Glucuronide Conjugate) beta-glucuronidase
   2 S-Adenosyl-L-homocysteine + Eltrombopag M3 (Glucuronide Conjugate) + 4 H+ + 2 NADH → 2 S-Adenosyl-L-methionine + D-glucuronate + 2 NAD+ + Sb-611855 (Intermediate Of M3)  (cytosol)
   Genes: 876138.3.709_56.peg

174. glucuronide-conjugate of 3-methoxy-acetaminophen beta-glucuronidase
   S-Adenosyl-L-methionine + glucuronide-conjugate of 3-methoxy-acetaminophen + H2O → 3-methoxy-acetaminophen + S-Adenosyl-L-homocysteine + D-glucuronate + H+  (cytosol)
   Genes: 876138.3.709_56.peg

Genes: 876138.3.709_56.peg, 876138.3.1693.peg, 876138.3.1010.peg